A KEGG organism pathway
Organism: Sorangium sp. So ce836 (Prokaryotes > Bacteria > Myxococcota > Sorangium)
Projected from a reference pathway through KEGG orthologs, so not all of it need apply to this organism.
Only part of this genome's gene assignments is listed here. (part 7 of 7)

[Further reactions]
- 4-Aminobutyraldehyde <=> 4-Aminobutanoate. 4-Aminobutyraldehyde + NADP+ + H2O <=> 4-Aminobutanoate + NADPH + H+ (R01986, EC 1.2.1.3). Catalysed by aldehyde dehydrogenase (NAD+): aldA, betB.
- 4-Aminobutyraldehyde <=> 4-Aminobutanoate. 4-Aminobutyraldehyde + NAD+ + H2O <=> 4-Aminobutanoate + NADH + H+ (R02549, EC 1.2.1.3). Catalysed by aldehyde dehydrogenase (NAD+): aldA, betB.
- Putrescine <=> N-Acetylputrescine. Acetyl-CoA + Putrescine <=> CoA + N-Acetylputrescine (R01154, EC 2.3.1.57). Catalysed by diamine N-acetyltransferase: bltD (NQZ70_02882).
- Creatinine <=> Creatine. Creatinine + H2O <=> Creatine (R01884, EC 3.5.2.10). Catalysed by creatinine amidohydrolase: mftE (NQZ70_02467).
- N-Methylhydantoin <=> N-Carbamoylsarcosine. ATP + N-Methylhydantoin + 2 H2O <=> ADP + Orthophosphate + N-Carbamoylsarcosine (R03187, EC 3.5.2.14). Catalysed by N-methylhydantoinase A: apc3 (NQZ70_03260); N-methylhydantoinase B: NQZ70_03259.
- D-Galactose <=> D-Tagatose (R13545, EC 5.3.1.4). Catalysed by L-arabinose isomerase: araA.
- sn-Glycerol 3-phosphate <=> Glycerone phosphate. sn-Glycerol 3-phosphate + NAD+ <=> Glycerone phosphate + NADH + H+ (R00842, EC 1.1.1.94). Catalysed by glycerol-3-phosphate dehydrogenase (NAD(P)+): gpsA_1 (NQZ70_08628), gpsA_2 (NQZ70_09329).
- sn-Glycerol 3-phosphate <=> Glycerone phosphate. sn-Glycerol 3-phosphate + NADP+ <=> Glycerone phosphate + NADPH + H+ (R00844, EC 1.1.1.94). Catalysed by glycerol-3-phosphate dehydrogenase (NAD(P)+): gpsA_1, gpsA_2.
- sn-Glycerol 3-phosphate <=> Glycerol. ATP + Glycerol <=> ADP + sn-Glycerol 3-phosphate (R00847, EC 2.7.1.30). Catalysed by glycerol kinase: glpK (NQZ70_08975).
- sn-Glycerol 3-phosphate <=> Glycerone phosphate. sn-Glycerol 3-phosphate + FAD <=> Glycerone phosphate + FADH2 (R00848, EC 1.1.5.3). Catalysed by glycerol-3-phosphate dehydrogenase: eryB (NQZ70_01740), glpA (NQZ70_10142).
- Acylglycerone phosphate <=> O-Alkylglycerone phosphate. Acylglycerone phosphate + Long-chain alcohol <=> O-Alkylglycerone phosphate + Long-chain acid anion (R04311, EC 2.5.1.26). Catalysed by alkyldihydroxyacetonephosphate synthase: NQZ70_10418.
- 1,2-Diacyl-sn-glycerol <=> 1,2-Diacyl-3-alpha-D-glucosyl-sn-glycerol. UDP-glucose + 1,2-Diacyl-sn-glycerol <=> UDP + 1,2-Diacyl-3-alpha-D-glucosyl-sn-glycerol (R10850, EC 2.4.1.337). Catalysed by 1,2-diacylglycerol 3-alpha-glucosyltransferase: mshA_2 (NQZ70_01521).
- N-Acetyl-D-glucosamine 6-phosphate <=> D-Glucosamine 6-phosphate. N-Acetyl-D-glucosamine 6-phosphate + H2O <=> D-Glucosamine 6-phosphate + Acetate (R02059, EC 3.5.1.25). Catalysed by N-acetylglucosamine-6-phosphate deacetylase: agaA (NQZ70_03384).
- cis-4-Hydroxy-D-proline <=> 1-Pyrroline-4-hydroxy-2-carboxylate. cis-4-Hydroxy-D-proline + Oxygen <=> 1-Pyrroline-4-hydroxy-2-carboxylate + Hydrogen peroxide (R04221, EC 1.4.3.3). Catalysed by D-amino-acid oxidase: aao.
- 3-(Methylthio)propanoate <=> 1,2-Dihydroxy-5-(methylthio)pent-1-en-3-one. 1,2-Dihydroxy-5-(methylthio)pent-1-en-3-one + Oxygen <=> 3-(Methylthio)propanoate + Formate + CO (R07363, EC 1.13.11.53). Catalysed by 1,2-dihydroxy-3-keto-5-methylthiopentene dioxygenase: mtnD_1, mtnD_2, mtnD_3.
- Globotriaosylceramide <=> Globoside. H2O + Globoside <=> N-Acetyl-D-galactosamine + Globotriaosylceramide (R05963, EC 3.2.1.52). Catalysed by hexosaminidase: chb.
- GM3 <=> GM2. GM2 + H2O <=> GM3 + N-Acetyl-D-galactosamine (R06004, EC 3.2.1.52). Catalysed by hexosaminidase: chb.
- Pectate <=> 4-(4-Deoxy-alpha-D-gluc-4-enuronosyl)-D-galacturonate. Pectate <=> 4-(4-Deoxy-alpha-D-gluc-4-enuronosyl)-D-galacturonate + Pectate (R02361, EC 4.2.2.2). Catalysed by pectate lyase C: NQZ70_10257.
- CDP-diacylglycerol <=> Phosphatidylglycerophosphate. CDP-diacylglycerol + sn-Glycerol 3-phosphate <=> CMP + Phosphatidylglycerophosphate (R01801, EC 2.7.8.5). Catalysed by CDP-diacylglycerol---glycerol-3-phosphate 3-phosphatidyltransferase: NQZ70_01587.
- D-Glucose 6-phosphate <=> D-Glucose. ATP + D-Glucose <=> ADP + D-Glucose 6-phosphate (R00299, EC 2.7.1.2). Catalysed by glucokinase: glk.
- D-Ornithine <=> 5-Amino-2-oxopentanoic acid. D-Ornithine + H2O + Oxygen <=> 5-Amino-2-oxopentanoic acid + Ammonia + Hydrogen peroxide (R02457, EC 1.4.3.3). Catalysed by D-amino-acid oxidase: aao.
- D-Ornithine <=> D-Arginine. D-Arginine + H2O <=> D-Ornithine + Urea (R02458, EC 3.5.3.10). Catalysed by guanidinobutyrase / D-arginase: gbh (NQZ70_00048).
- Lactosylceramide sulfate <=> Gangliotriaosylceramide-II3 sulfate. Gangliotriaosylceramide-II3 sulfate + H2O <=> Lactosylceramide sulfate + N-Acetyl-D-galactosamine (R12963, EC 3.2.1.52). Catalysed by hexosaminidase: chb.
- Glutathione <=> Cys-Gly. Glutathione + H2O <=> Cys-Gly + L-Glutamate (R00494, EC 3.4.19.13). Catalysed by gamma-glutamyltranspeptidase / glutathione hydrolase: NQZ70_01758, ggt_1 (NQZ70_09819), ggt_2 (NQZ70_10089).
- Cys-Gly <=> Glycine + L-Cysteine. Cys-Gly + H2O <=> L-Cysteine + Glycine (R00899, EC 3.4.11.1). Catalysed by leucyl aminopeptidase: pepA_1 (NQZ70_03211), pepA_2 (NQZ70_03551).
- Glutathione <=> (5-L-Glutamyl)-L-amino acid. Glutathione + L-Amino acid <=> Cys-Gly + (5-L-Glutamyl)-L-amino acid (R01262, EC 2.3.2.2). Catalysed by gamma-glutamyltranspeptidase / glutathione hydrolase: NQZ70_01758, ggt_1, ggt_2.
- R-S-Glutathione <=> R-S-Cysteinylglycine. R-S-Glutathione + H2O <=> R-S-Cysteinylglycine + L-Glutamate (R03916, EC 2.3.2.2). Catalysed by gamma-glutamyltranspeptidase / glutathione hydrolase: NQZ70_01758, ggt_1, ggt_2.
- R-S-Cysteinylglycine <=> S-Substituted L-cysteine. R-S-Cysteinylglycine + H2O <=> S-Substituted L-cysteine + Glycine (R04951, EC 3.4.11.1). Catalysed by leucyl aminopeptidase: pepA_1, pepA_2.
- Glutathione disulfide <=> Glutathione. 2 Glutathione + NADP+ <=> Glutathione disulfide + NADPH + H+ (R00115, EC 1.8.1.7). Catalysed by glutathione reductase (NADPH): garB (NQZ70_08009).
- Glutathione <=> 5-Oxoproline + Cys-Gly. Glutathione <=> Cys-Gly + 5-Oxoproline (R11861, EC 4.3.2.7). Catalysed by glutathione-specific gamma-glutamylcyclotransferase: chaC (NQZ70_04670).
- Glutathione disulfide <=> Glutathione. 2 Glutathione + ROOH <=> Glutathione disulfide + H2O + ROH (R12578, EC 1.11.1.27). Catalysed by glutathione-dependent peroxiredoxin: pgdX (NQZ70_01381).
- Nitroalkane <=> Nitrite. Ethylnitronate + Oxygen + Reduced FMN <=> Acetaldehyde + Nitrite + FMN + H2O (R00025, EC 1.13.12.16). Catalysed by nitronate monooxygenase: nmoA (NQZ70_05059).
- Peptide <=> L-Proline. Peptide + H2O <=> L-Proline + Peptide (R00135, EC 3.4.11.5). Catalysed by proline iminopeptidase: pip_1 (NQZ70_00119), pip_2 (NQZ70_06783).
- 4-Hydroxy-2-oxoglutarate <=> Glyoxylate. 4-Hydroxy-2-oxoglutarate <=> Pyruvate + Glyoxylate (R00470, EC 4.1.3.42). Catalysed by 2-dehydro-3-deoxyphosphogluconate aldolase / (4S)-4-hydroxy-2-oxoglutarate aldolase: kdgA_1, kdgA_2.
- L-Asparagine <=> L-Aspartate. L-Asparagine + H2O <=> L-Aspartate + Ammonia (R00485, EC 3.5.1.1). Catalysed by L-asparaginase / beta-aspartyl-peptidase: iaaA (NQZ70_03841).
- Nitrile <=> Ammonia. Nitrile + 2 H2O <=> Carboxylate + Ammonia (R00540, EC 3.5.5.1). Catalysed by nitrilase: nitA.
- L-Asparagine <=> L-Aspartate. ATP + L-Aspartate + L-Glutamine + H2O <=> AMP + Diphosphate + L-Asparagine + L-Glutamate (R00578, EC 6.3.5.4). Catalysed by asparagine synthase (glutamine-hydrolysing): asnB_1 (NQZ70_04785), asnO (NQZ70_06317), asnB_2 (NQZ70_10238).
- ITP <=> IMP. ITP + H2O <=> IMP + Diphosphate (R00720, EC 3.6.1.66, 3.6.1.8). Catalysed by nucleoside triphosphate diphosphatase: mazG.
- ITP <=> IDP. ATP + IDP <=> ADP + ITP (R00722, EC 2.7.4.6). Catalysed by nucleoside-diphosphate kinase: ndk.
- Ethanol <=> Acetaldehyde. Ethanol + NADP+ <=> Acetaldehyde + NADPH + H+ (R00746, EC 1.1.1.2). Catalysed by alcohol dehydrogenase (NADP+): yahK (NQZ70_01060).
- D-Sorbitol <=> D-Fructose. D-Sorbitol + NAD+ <=> D-Fructose + NADH + H+ (R00875, EC 1.1.1.14). Catalysed by L-iditol 2-dehydrogenase: gutB.
- D-Ribose <=> D-Ribose 5-phosphate. ATP + D-Ribose <=> ADP + D-Ribose 5-phosphate (R01051, EC 2.7.1.15). Catalysed by ribokinase: rbsK (NQZ70_00865), rbkS_1 (NQZ70_01166).
- ADP-ribose <=> D-Ribose 5-phosphate. ADP-ribose + H2O <=> AMP + D-Ribose 5-phosphate (R01054, EC 3.6.1.13, 3.6.1.-). Catalysed by ADP-ribose diphosphatase: nudF (NQZ70_02940).
- D-Xylonate <=> 2-Dehydro-3-deoxy-D-xylonate. D-Xylonate <=> 2-Dehydro-3-deoxy-D-xylonate + H2O (R02429, EC 4.2.1.82). Catalysed by xylonate dehydratase: yagF (NQZ70_09611).
- 2-Dehydro-3-deoxy-D-xylonate <=> 2,5-Dioxopentanoate. 2-Dehydro-3-deoxy-D-xylonate <=> 2,5-Dioxopentanoate + H2O (R09186, EC 4.2.1.141). Catalysed by 2-dehydro-3-deoxy-D-arabinonate dehydratase: NQZ70_09609.
- D-Xylose <=> D-Xylulose (R01432, EC 5.3.1.5). Catalysed by xylose isomerase: xylA_1, xylA_2.
- Cob(I)alamin <=> Cobamide coenzyme. ATP + Cob(I)alamin <=> Triphosphate + Cobamide coenzyme (R01492, EC 2.5.1.17). Catalysed by cob(I)alamin adenosyltransferase: yvqK; cob(I)alamin adenosyltransferase: btuR.
- Deoxycytidine <=> dCMP. dCMP + H2O <=> Deoxycytidine + Orthophosphate (R01664, EC 3.1.3.5). Catalysed by 5'-nucleotidase: yhcR_2; 5'/3'-nucleotidase: surE.
- Pyridoxal <=> Pyridoxine. Pyridoxine + NADP+ <=> Pyridoxal + NADPH + H+ (R01708, EC 1.1.1.65). Catalysed by pyridoxine 4-dehydrogenase: pdxI (NQZ70_08517).
- Pyridoxal <=> Pyridoxamine. Pyridoxamine + H2O + Oxygen <=> Pyridoxal + Ammonia + Hydrogen peroxide (R01710, EC 1.4.3.5). Catalysed by pyridoxamine 5'-phosphate oxidase: pdxH.
- Pyridoxal <=> Pyridoxine. Pyridoxine + Oxygen <=> Pyridoxal + Hydrogen peroxide (R01711, EC 1.4.3.5). Catalysed by pyridoxamine 5'-phosphate oxidase: pdxH.
- (R)-S-Lactoylglutathione <=> (R)-Lactate. (R)-S-Lactoylglutathione + H2O <=> Glutathione + (R)-Lactate (R01736, EC 3.1.2.6). Catalysed by hydroxyacylglutathione hydrolase: NQZ70_07473, gloB_2 (NQZ70_09331).
- O-Acetyl-L-homoserine <=> L-Homocysteine. O-Acetyl-L-homoserine + Thiosulfate + Thioredoxin + H+ <=> L-Homocysteine + Sulfite + Thioredoxin disulfide + Acetate (R02026). Catalysed by cystathionine gamma-synthase: metB, mgl.
- Imidazole-4-acetaldehyde <=> Imidazole-4-acetate. Imidazole-4-acetaldehyde + NAD+ + H2O <=> Imidazole-4-acetate + NADH + H+ (R04065, EC 1.2.1.3). Catalysed by aldehyde dehydrogenase (NAD+): aldA, betB.
- Nicotinamide-beta-riboside <=> Nicotinamide D-ribonucleotide. Nicotinamide D-ribonucleotide + H2O <=> Nicotinamide-beta-riboside + Orthophosphate (R02323, EC 3.1.3.5). Catalysed by 5'-nucleotidase: yhcR_2; 5'/3'-nucleotidase: surE.
- Nicotinamide D-ribonucleotide <=> NAD+. NAD+ + H2O <=> AMP + Nicotinamide D-ribonucleotide (R00103, EC 3.6.1.9). Catalysed by nucleoside triphosphate diphosphatase: mazG.
- Nicotinamide D-ribonucleotide <=> NAD+. ATP + Nicotinamide D-ribonucleotide <=> Diphosphate + NAD+ (R00137, EC 2.7.7.18). Catalysed by nicotinate-nucleotide adenylyltransferase: nadD.
- Deoxycytidine <=> Deoxyuridine. Deoxycytidine + H2O <=> Deoxyuridine + Ammonia (R02485, EC 3.5.4.5). Catalysed by cytidine deaminase: cdd.
- Deoxyuridine <=> dUMP. dUMP + H2O <=> Deoxyuridine + Orthophosphate (R02102, EC 3.1.3.5). Catalysed by 5'-nucleotidase: yhcR_2; 5'/3'-nucleotidase: surE.
- Deoxyuridine <=> Uracil. Deoxyuridine + Orthophosphate <=> Uracil + 2-Deoxy-D-ribose 1-phosphate (R02484, EC 2.4.2.2). Catalysed by pyrimidine-nucleoside phosphorylase: pdp.
- (R)-S-Lactoylglutathione <=> Methylglyoxal. (R)-S-Lactoylglutathione <=> Glutathione + Methylglyoxal (R02530, EC 4.4.1.5). Catalysed by lactoylglutathione lyase: gloA (NQZ70_04504).
- 2-Deoxy-D-ribose 5-phosphate <=> D-Glyceraldehyde 3-phosphate. 2-Deoxy-D-ribose 5-phosphate <=> D-Glyceraldehyde 3-phosphate + Acetaldehyde (R01066, EC 4.1.2.4). Catalysed by deoxyribose-phosphate aldolase: deoC (NQZ70_06438).
- 2-Deoxy-D-ribose 5-phosphate <=> Deoxyribose. 2-Deoxy-D-ribose 5-phosphate + ADP <=> Deoxyribose + ATP (R02750, EC 2.7.1.15). Catalysed by ribokinase: rbsK, rbkS_1.
- (3R)-3-Hydroxyacyl-[acyl-carrier protein] <=> trans-2,3-Dehydroacyl-[acyl-carrier protein]. (3R)-3-Hydroxyacyl-[acyl-carrier protein] <=> trans-2,3-Dehydroacyl-[acyl-carrier protein] + H2O (R10208, EC 4.2.1.59). Catalysed by 3-hydroxyacyl-[acyl-carrier-protein] dehydratase: fabZ.
- UDP-N-acetylmuramoyl-L-alanine <=> UDP-N-acetylmuramoyl-L-alanyl-D-glutamate. ATP + UDP-N-acetylmuramoyl-L-alanine + D-Glutamate <=> ADP + Orthophosphate + UDP-N-acetylmuramoyl-L-alanyl-D-glutamate (R02783, EC 6.3.2.9). Catalysed by UDP-N-acetylmuramoylalanine--D-glutamate ligase: murD (NQZ70_02156).
- UDP-N-acetylmuramoyl-L-alanyl-gamma-D-glutamyl-L-lysine <=> UDPMurNAc(oyl-L-Ala-D-gamma-Glu-L-Lys-D-Ala-D-Ala). ATP + UDP-N-acetylmuramoyl-L-alanyl-gamma-D-glutamyl-L-lysine + D-Alanyl-D-alanine <=> ADP + Orthophosphate + UDPMurNAc(oyl-L-Ala-D-gamma-Glu-L-Lys-D-Ala-D-Ala) (R04573, EC 6.3.2.10). Catalysed by UDP-N-acetylmuramoyl-tripeptide--D-alanyl-D-alanine ligase: murF.
- UDPMurNAc(oyl-L-Ala-D-gamma-Glu-L-Lys-D-Ala-D-Ala) <=> MurAc(oyl-L-Ala-D-gamma-Glu-L-Lys-D-Ala-D-Ala)-diphospho-undecaprenol. UDPMurNAc(oyl-L-Ala-D-gamma-Glu-L-Lys-D-Ala-D-Ala) + di-trans,poly-cis-Undecaprenyl phosphate <=> UMP + MurAc(oyl-L-Ala-D-gamma-Glu-L-Lys-D-Ala-D-Ala)-diphospho-undecaprenol (R05629, EC 2.7.8.13). Catalysed by phospho-N-acetylmuramoyl-pentapeptide-transferase: mraY.
- MurAc(oyl-L-Ala-D-gamma-Glu-L-Lys-D-Ala-D-Ala)-diphospho-undecaprenol <=> Undecaprenyl-diphospho-N-acetylmuramoyl-(N-acetylglucosamine)-L-alanyl-gamma-D-glutamyl-L-lysyl-D-alanyl-D-alanine. MurAc(oyl-L-Ala-D-gamma-Glu-L-Lys-D-Ala-D-Ala)-diphospho-undecaprenol + UDP-N-acetyl-alpha-D-glucosamine <=> Undecaprenyl-diphospho-N-acetylmuramoyl-(N-acetylglucosamine)-L-alanyl-gamma-D-glutamyl-L-lysyl-D-alanyl-D-alanine + UDP (R05662, EC 2.4.1.227). Catalysed by UDP-N-acetylglucosamine--N-acetylmuramyl-(pentapeptide) pyrophosphoryl-undecaprenol N-acetylglucosamine transferase: murG.
- Pantetheine <=> Pantetheine 4'-phosphate. ATP + Pantetheine <=> ADP + Pantetheine 4'-phosphate (R02971, EC 2.7.1.33). Catalysed by type III pantothenate kinase: coaX.
- 3-Mercaptolactate <=> Mercaptopyruvate. 3-Mercaptolactate + NAD+ <=> Mercaptopyruvate + NADH + H+ (R03104, EC 1.1.1.27). Catalysed by L-lactate dehydrogenase: ldh2.
- O-Acetyl-L-homoserine <=> L-Cystathionine. O-Acetyl-L-homoserine + L-Cysteine <=> L-Cystathionine + Acetate (R03217, EC 2.5.1.48). Catalysed by cystathionine gamma-synthase: metB, mgl.
- 4-Trimethylammoniobutanal <=> 4-Trimethylammoniobutanoate. 4-Trimethylammoniobutanal + NAD+ + H2O <=> 4-Trimethylammoniobutanoate + NADH + H+ (R03283, EC 1.2.1.3). Catalysed by aldehyde dehydrogenase (NAD+): aldA, betB.
- 3-Hydroxyphenylacetate <=> 3,4-Dihydroxyphenylacetate. 3-Hydroxyphenylacetate + Oxygen + NADH + H+ <=> 3,4-Dihydroxyphenylacetate + NAD+ + H2O (R03299, EC 1.14.14.9). Catalysed by 4-hydroxyphenylacetate 3-monooxygenase: nphA1.
- 2-Carboxy-2,5-dihydro-5-oxofuran-2-acetate <=> 3-Carboxy-cis,cis-muconate (R03307, EC 5.5.1.2). Catalysed by 3-carboxy-cis,cis-muconate cycloisomerase: pcaB (NQZ70_08850).
- 3-Carboxy-cis,cis-muconate <=> 3,4-Dihydroxybenzoate. 3,4-Dihydroxybenzoate + Oxygen <=> 3-Carboxy-cis,cis-muconate (R01631, EC 1.13.11.3). Catalysed by protocatechuate 3,4-dioxygenase, alpha subunit: pcaG (NQZ70_08851); protocatechuate 3,4-dioxygenase, beta subunit: pcaH (NQZ70_08852).
- 2',3'-Cyclic AMP <=> 3'-AMP. 2',3'-Cyclic AMP + H2O <=> 3'-AMP (R03537, EC 3.1.4.16). Catalysed by 2',3'-cyclic-nucleotide 2'-phosphodiesterase / 3'-nucleotidase: cpdB (NQZ70_06231).
- 3'-AMP <=> Adenosine. 3'-AMP + H2O <=> Adenosine + Orthophosphate (R01562, EC 3.1.3.6). Catalysed by 2',3'-cyclic-nucleotide 2'-phosphodiesterase / 3'-nucleotidase: cpdB; 5'/3'-nucleotidase: surE.
- 2',3'-Cyclic UMP <=> 3'-UMP. 2',3'-Cyclic UMP + H2O <=> 3'-UMP (R03538, EC 3.1.4.16). Catalysed by 2',3'-cyclic-nucleotide 2'-phosphodiesterase / 3'-nucleotidase: cpdB.
- 3'-UMP <=> Uridine. 3'-UMP + H2O <=> Uridine + Orthophosphate (R01877, EC 3.1.3.6). Catalysed by 2',3'-cyclic-nucleotide 2'-phosphodiesterase / 3'-nucleotidase: cpdB; 5'/3'-nucleotidase: surE.
- Cyanate <=> Carbamate. Cyanate + H+ + HCO3- <=> CO2 + Carbamate (R03546, EC 4.2.1.104). Catalysed by cyanate lyase: cynS (NQZ70_01929).
- Carbamate <=> Carbamoyl phosphate. ATP + Carbamate <=> ADP + Carbamoyl phosphate (R01395, EC 6.3.5.5). Catalysed by carbamoyl-phosphate synthase large subunit: carB; carbamoyl-phosphate synthase small subunit: carA.
- Glutaminyl-tRNA <=> L-Glutamine. ATP + L-Glutamine + tRNA(Gln) <=> AMP + Diphosphate + Glutaminyl-tRNA (R03652, EC 6.1.1.18). Catalysed by glutaminyl-tRNA synthetase: NQZ70_10194.
- Phylloquinone <=> Phylloquinol. Phylloquinone + NADH + H+ <=> Phylloquinol + NAD+ (R03816, EC 1.6.5.2). Catalysed by NAD(P)H dehydrogenase (quinone): qorB.
- Glutaminyl-tRNA <=> L-Glutamyl-tRNA(Gln). Glutaminyl-tRNA + L-Glutamate + Orthophosphate + ADP <=> L-Glutamyl-tRNA(Gln) + L-Glutamine + ATP + H2O (R03905, EC 6.3.5.7). Catalysed by aspartyl-tRNA(Asn)/glutamyl-tRNA(Gln) amidotransferase subunit A: aam_2 (NQZ70_06162); aspartyl-tRNA(Asn)/glutamyl-tRNA(Gln) amidotransferase subunit B: gatB (NQZ70_00786); aspartyl-tRNA(Asn)/glutamyl-tRNA(Gln) amidotransferase subunit C: gatC (NQZ70_05481).
- 2',3'-Cyclic CMP <=> 3'-CMP. 2',3'-Cyclic CMP + H2O <=> 3'-CMP (R03929, EC 3.1.4.16). Catalysed by 2',3'-cyclic-nucleotide 2'-phosphodiesterase / 3'-nucleotidase: cpdB.
- 3'-CMP <=> Cytidine. 3'-CMP + H2O <=> Cytidine + Orthophosphate (R02370, EC 3.1.3.6). Catalysed by 2',3'-cyclic-nucleotide 2'-phosphodiesterase / 3'-nucleotidase: cpdB; 5'/3'-nucleotidase: surE.
- 3-Hydroxyisovaleryl-CoA <=> 3-Methylcrotonyl-CoA. 3-Hydroxyisovaleryl-CoA <=> 3-Methylcrotonyl-CoA + H2O (R04137, EC 4.2.1.17). Catalysed by 3-hydroxyacyl-CoA dehydrogenase / enoyl-CoA hydratase / 3-hydroxybutyryl-CoA epimerase: fadJ; 3-hydroxyacyl-CoA dehydrogenase / enoyl-CoA hydratase / 3-hydroxybutyryl-CoA epimerase / enoyl-CoA isomerase: fadB.
- 2-Aminoethylphosphonate <=> Phosphonoacetaldehyde. 2-Aminoethylphosphonate + Pyruvate <=> Phosphonoacetaldehyde + L-Alanine (R04152, EC 2.6.1.37). Catalysed by 2-aminoethylphosphonate-pyruvate transaminase: phnW (NQZ70_06059).
- Globoside <=> alpha-D-Galactosyl-(1->4)-beta-D-galactosyl-(1->4)-beta-D-glucosyl-(1<->1)-ceramide. alpha-D-Galactosyl-(1->4)-beta-D-galactosyl-(1->4)-beta-D-glucosyl-(1<->1)-ceramide + N-Acetyl-D-galactosamine <=> Globoside + H2O (R04184, EC 3.2.1.52). Catalysed by hexosaminidase: chb.
- (2S,3S)-3-Hydroxy-2-methylbutanoyl-CoA <=> 2-Methylacetoacetyl-CoA. (2S,3S)-3-Hydroxy-2-methylbutanoyl-CoA + NAD+ <=> 2-Methylacetoacetyl-CoA + NADH + H+ (R04203, EC 1.1.1.35). Catalysed by 3-hydroxyacyl-CoA dehydrogenase / enoyl-CoA hydratase / 3-hydroxybutyryl-CoA epimerase: fadJ; 3-hydroxyacyl-CoA dehydrogenase / enoyl-CoA hydratase / 3-hydroxybutyryl-CoA epimerase / enoyl-CoA isomerase: fadB.
- (2S,3S)-3-Hydroxy-2-methylbutanoyl-CoA <=> 2-Methylbut-2-enoyl-CoA. (2S,3S)-3-Hydroxy-2-methylbutanoyl-CoA <=> 2-Methylbut-2-enoyl-CoA + H2O (R04204, EC 4.2.1.17). Catalysed by 3-hydroxyacyl-CoA dehydrogenase / enoyl-CoA hydratase / 3-hydroxybutyryl-CoA epimerase: fadJ; 3-hydroxyacyl-CoA dehydrogenase / enoyl-CoA hydratase / 3-hydroxybutyryl-CoA epimerase / enoyl-CoA isomerase: fadB.
- 2-Methylbut-2-enoyl-CoA <=> (S)-2-Methylbutanoyl-CoA. (S)-2-Methylbutanoyl-CoA + Acceptor <=> 2-Methylbut-2-enoyl-CoA + Reduced acceptor (R03172, EC 1.3.8.7). Catalysed by acyl-CoA dehydrogenase: acdA_2, bbsG.
- N-Acetyl-D-galactosaminyl-(N-acetylneuraminyl)-D-galactosyl-D-glucosylceramide <=> GM3. N-Acetyl-D-galactosaminyl-(N-acetylneuraminyl)-D-galactosyl-D-glucosylceramide + H2O <=> GM3 + N-Acetyl-D-galactosamine (R04586, EC 3.2.1.52). Catalysed by hexosaminidase: chb.
- 5-Hydroxyindoleacetaldehyde <=> 5-Hydroxyindoleacetate. 5-Hydroxyindoleacetaldehyde + NAD+ + H2O <=> 5-Hydroxyindoleacetate + H+ + NADH (R04903, EC 1.2.1.3). Catalysed by aldehyde dehydrogenase (NAD+): aldA, betB.
- Se-Methyl-L-selenocysteine <=> Methaneselenol. Se-Methyl-L-selenocysteine + H2O <=> Pyruvate + Ammonia + Methaneselenol (R09366, EC 4.4.1.1). Catalysed by cystathionine gamma-lyase: metC.
- L-Selenocysteine <=> L-Selenocystathionine. O-Phosphorylhomoserine + L-Selenocysteine <=> L-Selenocystathionine + Orthophosphate (R04944, EC 2.5.1.48). Catalysed by cystathionine gamma-synthase: metB, mgl.
- Selenohomocysteine <=> L-Selenomethionine. Selenohomocysteine + 5-Methyltetrahydropteroyltri-L-glutamate <=> L-Selenomethionine + Tetrahydropteroyltri-L-glutamate (R09365, EC 2.1.1.13, 2.1.1.14). Catalysed by 5-methyltetrahydrofolate--homocysteine methyltransferase: metH; 5-methyltetrahydropteroyltriglutamate--homocysteine methyltransferase: NQZ70_02330, xecA1, metE.
- L-Selenomethionine <=> Methaneselenol. L-Selenomethionine + H2O <=> Methaneselenol + Ammonia + 2-Oxobutanoate (R04770, EC 4.4.1.1). Catalysed by cystathionine gamma-lyase: metC.
- L-Selenocysteine <=> L-Selenocystathionine. O-Succinyl-L-homoserine + L-Selenocysteine <=> L-Selenocystathionine + Succinate (R04946, EC 2.5.1.48). Catalysed by cystathionine gamma-synthase: metB, mgl.
- GA2 <=> Lactosylceramide. GA2 + H2O <=> Lactosylceramide + N-Acetyl-D-galactosamine (R03492, EC 3.2.1.52). Catalysed by hexosaminidase: chb.
- 2',3'-Cyclic GMP <=> Guanosine 3'-phosphate. 2',3'-Cyclic GMP + H2O <=> Guanosine 3'-phosphate (R05135, EC 3.1.4.16). Catalysed by 2',3'-cyclic-nucleotide 2'-phosphodiesterase / 3'-nucleotidase: cpdB.
- Guanosine 3'-phosphate <=> Guanosine. Guanosine 3'-phosphate + H2O <=> Guanosine + Orthophosphate (R02148, EC 3.1.3.6). Catalysed by 2',3'-cyclic-nucleotide 2'-phosphodiesterase / 3'-nucleotidase: cpdB; 5'/3'-nucleotidase: surE.
- trans-3-Chloroacrylic acid <=> trans-3-Chloroallyl aldehyde. trans-3-Chloroallyl aldehyde + H2O <=> trans-3-Chloroacrylic acid + 2 H+ (R05237, EC 1.2.1.3). Catalysed by aldehyde dehydrogenase (NAD+): aldA, betB.
- cis-3-Chloroacrylic acid <=> cis-3-Chloroallyl aldehyde. cis-3-Chloroallyl aldehyde + H2O <=> cis-3-Chloroacrylic acid + 2 H+ (R05238, EC 1.2.1.3). Catalysed by aldehyde dehydrogenase (NAD+): aldA, betB.
- Chloroacetic acid <=> Chloroacetaldehyde. Chloroacetaldehyde + NAD+ + H2O <=> Chloroacetic acid + NADH + H+ (R05286, EC 1.2.1.3). Catalysed by aldehyde dehydrogenase (NAD+): aldA, betB.
- L-Allothreonine <=> Glycine. L-Allothreonine <=> Glycine + Acetaldehyde (R06171, EC 4.1.2.48). Catalysed by threonine aldolase: ltaE.
- Linamarin <=> Acetone cyanohydrin. Linamarin + H2O <=> Acetone cyanohydrin + beta-D-Glucose (R10040, EC 3.2.1.21). Catalysed by beta-glucosidase: nagZ_2, nagZ_3; beta-glucosidase: bglA_1, bglA_2, bglA_3, bglB, gghA.
- L-Allothreonine <=> L-2-Amino-3-oxobutanoic acid. L-Allothreonine + NADP+ <=> L-2-Amino-3-oxobutanoic acid + NADPH + H+ (R10851, EC 1.1.1.381). Catalysed by 3-hydroxy acid dehydrogenase / malonic semialdehyde reductase: ydfG.
- (S)-2-Aminobutanoate <=> 2-Oxobutanoate. (S)-2-Aminobutanoate + 2-Oxoglutarate <=> 2-Oxobutanoate + L-Glutamate (R10991, EC 2.6.1.42). Catalysed by branched-chain amino acid aminotransferase: ilvE_1, dat_1, ilvE_2.
- gamma-L-Glutamyl-L-2-aminobutyrate <=> Ophthalmate. ATP + gamma-L-Glutamyl-L-2-aminobutyrate + Glycine <=> ADP + Orthophosphate + Ophthalmate (R10994, EC 6.3.2.3). Catalysed by glutathione synthase: gshB.
- H. pylori KDO2-lipid IVA <=> Stearoyl-KDO2-lipid IVA. Octadecanoyl-[acyl-carrier protein] + H. pylori KDO2-lipid IVA <=> Stearoyl-KDO2-lipid IVA + Acyl-carrier protein (R12193, EC 2.3.1.-). Catalysed by Kdo2-lipid IVA lauroyltransferase/acyltransferase: lpxL_1.
- Daidzin <=> Daidzein. Daidzin + H2O <=> Daidzein + beta-D-Glucose (R13051, EC 3.2.1.21). Catalysed by beta-glucosidase: nagZ_2, nagZ_3; beta-glucosidase: bglA_1, bglA_2, bglA_3, bglB, gghA.
- Triuret <=> 1-Carboxybiuret. Triuret + H2O <=> 1-Carboxybiuret + Ammonia (R13636, EC 3.5.2.-). Catalysed by triuret hydrolase: rutB_3 (NQZ70_05713).
- Acyl-[acyl-carrier protein] + Malonyl-[acyl-carrier protein] <=> 3-Oxoacyl-[acyl-carrier protein] + CO2 + Acyl-carrier protein (R02768, EC 2.3.1.179, 2.3.1.41). Catalysed by 3-oxoacyl-[acyl-carrier-protein] synthase I: NQZ70_01369, NQZ70_07059, NQZ70_07378; 3-oxoacyl-[acyl-carrier-protein] synthase II: fabF_1, fabF_2, NQZ70_07380.

[Other genes on the map]
- atpB (NQZ70_09307): F-type H+-transporting ATPase subunit a [K02108]
- atpF_2 (NQZ70_10703): F-type H+-transporting ATPase subunit b [K02109]
- atpH_1 (NQZ70_09308): F-type H+-transporting ATPase subunit c [K02110]
- atpA (NQZ70_10700): F-type H+/Na+-transporting ATPase subunit alpha [K02111; EC 7.1.2.2, 7.2.2.1]
- atpD (NQZ70_05746): F-type H+/Na+-transporting ATPase subunit beta [K02112; EC 7.1.2.2, 7.2.2.1]
- atpH_2 (NQZ70_10701): F-type H+-transporting ATPase subunit delta [K02113]
- atpC (NQZ70_05747): F-type H+-transporting ATPase subunit epsilon [K02114]
- atpG (NQZ70_10699): F-type H+-transporting ATPase subunit gamma [K02115]
- ctaD_1 (NQZ70_05200): cytochrome c oxidase subunit I [K02274; EC 7.1.1.9]
- ctaD_2 (NQZ70_05830): cytochrome c oxidase subunit I [K02274; EC 7.1.1.9]
- caaA (NQZ70_08947): cytochrome c oxidase subunit I [K02274; EC 7.1.1.9]
- NQZ70_05201: cytochrome c oxidase subunit II [K02275; EC 7.1.1.9]
- ctaC_1 (NQZ70_05829): cytochrome c oxidase subunit II [K02275; EC 7.1.1.9]
- ctaC_2 (NQZ70_08946): cytochrome c oxidase subunit II [K02275; EC 7.1.1.9]
- qoxC_1 (NQZ70_05199): cytochrome c oxidase subunit III [K02276; EC 7.1.1.9]
- ctaE (NQZ70_05831): cytochrome c oxidase subunit III [K02276; EC 7.1.1.9]
- qoxC_2 (NQZ70_08948): cytochrome c oxidase subunit III [K02276; EC 7.1.1.9]
- NQZ70_03705: phycocyanobilin lyase subunit beta [K02289; EC 4.4.1.32]
- ftsI (NQZ70_02153): cell division protein FtsI (penicillin-binding protein 3) [K03587; EC 3.4.16.4]
- ndh (NQZ70_00565): NADH:quinone reductase (non-electrogenic) [K03885; EC 1.6.5.9]
- norW_1 (NQZ70_03831): NADH:quinone reductase (non-electrogenic) [K03885; EC 1.6.5.9]
- norW_2 (NQZ70_06989): NADH:quinone reductase (non-electrogenic) [K03885; EC 1.6.5.9]
- petC_1 (NQZ70_00616): quinol---cytochrome c reductase iron-sulfur subunit, bacillus type [K03886; EC 7.1.1.8]
- mrcA_1 (NQZ70_00040): penicillin-binding protein 1A [K05366; EC 2.4.99.28, 3.4.16.4]
- mrcA_2 (NQZ70_00576): penicillin-binding protein 1A [K05366; EC 2.4.99.28, 3.4.16.4]
- mrdA_1 (NQZ70_03033): penicillin-binding protein 2 [K05515; EC 3.4.16.4]
- NQZ70_08937: 2-oxoglutarate-dependent dioxygenase [K18562; EC 1.14.20.-]
- mmuM (NQZ70_00752): enediyne biosynthesis protein CalE2 [K21169]
- oleD_2 (NQZ70_08552): ceramide reductase [K28561; EC 1.-.-.-]

The pathway described above: Metabolic pathways - Sorangium sp. So ce836
KEGG pathway sorg01100

[Modules complete in this genome]
- Valine/isoleucine biosynthesis, pyruvate => valine / 2-oxobutanoate => isoleucine (M00019)
- Cysteine biosynthesis, serine => cysteine (M00021)
- Shikimate pathway, phosphoenolpyruvate + erythrose-4P => chorismate (M00022)
- Tryptophan biosynthesis, chorismate => tryptophan (M00023)
- C10-C20 isoprenoid biosynthesis, bacteria (M00364)
- Histidine biosynthesis, PRPP => histidine (M00026)
- Ornithine biosynthesis, glutamate => ornithine (M00028)
- Pyrimidine degradation, uracil => beta-alanine, thymine => 3-aminoisobutanoate (M00046)
- De novo purine biosynthesis, PRPP + glutamine => IMP (M00048)
- Adenine ribonucleotide biosynthesis, IMP => ADP,ATP (M00049)
- Pyrimidine ribonucleotide biosynthesis, UMP => UDP/UTP,CDP/CTP (M00052)
- beta-Oxidation, acyl-CoA synthesis (M00086)
- Polyamine biosynthesis, arginine => agmatine => putrescine => spermidine (M00133)
- Cysteine biosynthesis, homocysteine + serine => cysteine (M00338)
- NADH:quinone oxidoreductase, prokaryotes (M00144)
- Citrate cycle, first carbon oxidation, oxaloacetate => 2-oxoglutarate (M00010)
- Glyoxylate cycle (M00012)
- Glycolysis, core module involving three-carbon compounds (M00002)
- Gluconeogenesis, oxaloacetate => fructose-6P (M00003)
- PRPP biosynthesis, ribose-5P => PRPP (M00005)
- Glycolysis (Embden-Meyerhof pathway), glucose => pyruvate (M00001)
- Pentose phosphate pathway, non-oxidative phase, fructose-6P => ribose-5P (M00007)
- Proline biosynthesis, glutamate => proline (M00015)
- Lysine biosynthesis, succinyl-DAP pathway, aspartate => lysine (M00016)
- Threonine biosynthesis, aspartate => homoserine => threonine (M00018)
- Coenzyme A biosynthesis, pantothenate => CoA (M00120)
- Cobalamin biosynthesis, cobyrinate a,c-diamide => cobalamin (M00122)
- Biotin biosynthesis, pimeloyl-ACP/CoA => biotin (M00123)
- Cytochrome c oxidase, prokaryotes (M00155)
- Assimilatory nitrate reduction, nitrate => ammonia (M00531)
- Trehalose biosynthesis, D-glucose-1P => trehalose (M00565)
- Isoleucine biosynthesis, threonine => 2-oxobutanoate => isoleucine (M00570)
- F-type ATPase, prokaryotes and chloroplasts (M00157)
- Leucine biosynthesis, 2-oxoisovalerate => 2-oxoisocaproate (M00432)
- Fatty acid biosynthesis, elongation (M00083)
- CAM (Crassulacean acid metabolism), dark (M00168)
- beta-Oxidation (M00087)
- Phosphatidylethanolamine (PE) biosynthesis, PA => PS => PE (M00093)
- Arginine biosynthesis, ornithine => arginine (M00844)
- Glycogen biosynthesis, glucose-1P => glycogen/starch (M00854)
- Lipoic acid biosynthesis, plants and bacteria, octanoyl-ACP => dihydrolipoyl-E2/H (M00881)
- UDP-GlcNAc biosynthesis, prokaryotes, Fru-6P => UDP-GlcNAc (M00909)
- UDP-MurNAc biosynthesis, Fru-6P => UDP-MurNAc (M00995)
- UDP-D-FucNAc4N biosynthesis, UDP-GlcNAc => UDP-D-FucNAc4N (M01037)
- GDP-Man biosynthesis, Man => GDP-Man (M01015)
- Zeaxanthin biosynthesis, lycopene => beta-carotene => zeaxanthin (M01045)
- GDP-Man biosynthesis, Fru-6P => GDP-Man (M01000)
